modelS_change_2_remove_GLUN_reaction_120917 (tjasakumelj/gem_sco): Tyrosine, Tryptophan, and Phenylalanine Metabolism
Organism: Streptomyces coelicolor A3(2)
19 reactions and 30 genes.
The model file names no subsystems; reactions are grouped by the subsystem or pathway that their identifiers have in BiGG, VMH, KEGG or MetaCyc, so a group may be only a fragment of its pathway.

reaction | equation | compartment | EC | gene rule | PMID
DDPA: 3-deoxy-D-arabino-heptulosonate 7-phosphate synthetase | H2O + Phosphoenolpyruvate + D-Erythrose 4-phosphate -> Phosphate + 2-Dehydro-3-deoxy-D-arabino-heptonate 7-phosphate | cytoplasm | 2.5.1.54 | SCO2115 or SCO3210 | -
DHQS: 3-dehydroquinate synthase | 2-Dehydro-3-deoxy-D-arabino-heptonate 7-phosphate -> Phosphate + 3-Dehydroquinate | cytoplasm | 4.2.3.4 | SCO1494 | -
DHQTi: 3-dehydroquinate dehydratase, irreversible | 3-Dehydroquinate -> H2O + 3-Dehydroshikimate | cytoplasm | 4.2.1.10 | SCO1961 | -
SHK3Dr: shikimate dehydrogenase | NADPH + H+ + 3-Dehydroshikimate <-> NADP+ + Shikimate | cytoplasm | 1.1.1.25, 1.1.1.282 | SCO1498 | -
SHKK: shikimate kinase | ATP + Shikimate -> H+ + ADP + Shikimate 5-phosphate | cytoplasm | 2.7.1.71 | SCO1495 | -
PSCVT: 3-phosphoshikimate 1-carboxyvinyltransferase | Phosphoenolpyruvate + Shikimate 5-phosphate <-> Phosphate + 5-O-(1-Carboxyvinyl)-3-phosphoshikimate | cytoplasm | 2.5.1.19 | SCO5212 or SCO6819 | -
CHORS: chorismate synthase | 5-O-(1-Carboxyvinyl)-3-phosphoshikimate -> Phosphate + chorismate | cytoplasm | 4.2.3.5 | SCO1496 | -
ANS: anthranilate synthase | L-Glutamine + chorismate -> H+ + Pyruvate + L-Glutamate + Anthranilate | cytoplasm | 4.1.3.27 | (SCO3213 and SCO3214) or SCO2043 or SCO2117 | -
ANPRT: anthranilate phosphoribosyltransferase | 5-Phospho-alpha-D-ribose 1-diphosphate + Anthranilate -> Diphosphate + N-(5-Phospho-D-ribosyl)anthranilate | cytoplasm | 2.4.2.18 | SCO2147 or SCO3212 | -
PRAIi: phosphoribosylanthranilate isomerase (irreversible) | N-(5-Phospho-D-ribosyl)anthranilate -> 1-(2-Carboxyphenylamino)-1-deoxy-D-ribulose 5-phosphate | cytoplasm | 5.3.1.24 | SCO2050 | -
IGPS: indole-3-glycerol-phosphate synthase | H+ + 1-(2-Carboxyphenylamino)-1-deoxy-D-ribulose 5-phosphate -> H2O + CO2 + C'-(3-Indolyl)-glycerol 3-phosphate | cytoplasm | 4.1.1.48 | SCO2039 or SCO3211 | -
TRPS1: tryptophan synthase (indoleglycerol phosphate) | L-Serine + C'-(3-Indolyl)-glycerol 3-phosphate -> H2O + Glyceraldehyde 3-phosphate + L-Tryptophan | cytoplasm | 4.2.1.20 | SCO2036 and SCO2037 | -
TRPS3: tryptophan synthase (indoleglycerol phosphate) | C'-(3-Indolyl)-glycerol 3-phosphate -> Glyceraldehyde 3-phosphate + Indole | cytoplasm | 4.1.2.8, 4.2.1.20 | SCO2036 and SCO2037 | -
TRPS2: tryptophan synthase (indole) | L-Serine + Indole -> H2O + L-Tryptophan | cytoplasm | 4.2.1.122, 4.2.1.20 | SCO2036 and SCO2037 | -
PHETA1: phenylalanine transaminase | 2-Oxoglutarate + L-Phenylalanine <-> L-Glutamate + Phenylpyruvate | cytoplasm | 2.6.1.1, 2.6.1.5, 2.6.1.57 | SCO1859 or SCO2053 or SCO3944 or SCO4645 or SCO3658 | -
TYRTA: tyrosine transaminase | 2-Oxoglutarate + L-Tyrosine <-> L-Glutamate + 3-(4-Hydroxyphenyl)pyruvate | cytoplasm | 2.6.1.1, 2.6.1.5, 2.6.1.57 | SCO1859 or SCO2053 or SCO3944 or SCO4645 or SCO3658 | -
CHORM: chorismate mutase | chorismate -> Prephenate | cytoplasm | 5.4.99.5 | SCO2019 or SCO1762 | -
PPND: prephenate dehydrogenase | NAD+ + Prephenate -> NADH + CO2 + 3-(4-Hydroxyphenyl)pyruvate | cytoplasm | 1.3.1.12 | SCO1761 or SCO3221 | -
PPNDH: prephenate dehydratase | H+ + Prephenate -> H2O + CO2 + Phenylpyruvate | cytoplasm | 4.2.1.51, 4.2.1.91 | SCO3962 | -

Genes: SCO2147, SCO3212, SCO3213, SCO3214, SCO2043, SCO2117, SCO2019, SCO1762, SCO1496, SCO2115, SCO3210, SCO1494, SCO1961, SCO2039, SCO3211, SCO1859, SCO2053, SCO3944, SCO4645, SCO3658, SCO1761, SCO3221, SCO3962, SCO2050, SCO5212, SCO6819, SCO1498, SCO1495, SCO2036, SCO2037